GCF_964063755.1_Latilactobacillus_sakei_CIRM-BIA1912_protein_gapfilled_noO2_appliedMedium (Shinzen31/content): Methane metabolism
Organism: an organism or community that the file does not name
4 reactions and 3 genes.
The model file names no subsystems; reactions are grouped by the subsystem or pathway that their identifiers have in BiGG, VMH, KEGG or MetaCyc, so a group may be only a fragment of its pathway.

1. S-(hydroxymethyl)glutathione synthase (rxn04791_c0), EC 4.4.1.22
   Formaldehyde + GSH <=> S-(Hydroxymethyl)glutathione  (cytosol)

2. D-Fructose-1,6-bisphosphate 1-phosphohydrolase (rxn00549_c0), EC 3.1.3.11
   H2O + D-fructose-1,6-bisphosphate => Phosphate + D-fructose-6-phosphate  (cytosol)
   Genes: WP_056948138.1

3. ATP:D-fructose-6-phosphate 1-phosphotransferase (rxn00545_c0), EC 2.7.1.11
   ATP + D-fructose-6-phosphate => ADP + H+ + D-fructose-1,6-bisphosphate  (cytosol)
   Genes: WP_011374735.1

4. D-fructose-1,6-bisphosphate D-glyceraldehyde-3-phosphate-lyase (glycerone-phosphate-forming) (rxn00786_c0), EC 4.1.2.13
   D-fructose-1,6-bisphosphate <=> Glycerone-phosphate + Glyceraldehyde3-phosphate  (cytosol)
   Genes: WP_011375222.1